One subsystem of Path2Models BMID000000140879, a genome-scale metabolic model of Wigglesworthia glossinidia brevipalpis: 40 reactions and 9 genes.
The model assigns no subsystems; reactions are grouped by the KEGG pathway of their KEGG reaction, so a group may be only a fragment of its pathway. Arrows are two-way because the pipeline did not curate directions.

1. R07765, EC 1.3.1.93
   H(+) + NADH(2-) + (2E)-Octadecenoyl-[acp] ⇌ Octadecanoyl-[acyl-carrier protein] + NAD(+)  (intracellular)
   Genes: WGLp362
   KEGG R07765

2. Hexadecanoyl-[acyl-carrier protein]:malonyl-CoA C-acyltransferase(decarboxylating, oxoacyl- and enoyl-reducing), EC 1.3.1.9, 2.3.1.86
   H(+) + NADH(2-) + trans-Hexadec-2-enoyl-[acp] ⇌ NAD(+) + palmitoyl-[acyl-carrier protein]  (intracellular)
   Genes: WGLp362
   KEGG R04969

3. R07762, EC 2.3.1.179, 2.3.1.199, 2.3.1.41
   CO(2) + 3-Oxostearoyl-[acp] + holo-[acyl-carrier protein] ⇌ carboxyacetyl-[acyl-carrier protein] + palmitoyl-[acyl-carrier protein]  (intracellular)
   Genes: WGLp408
   KEGG R07762

4. Hexadecanoyl-[acyl-carrier protein:malonyl-CoA C-acyltransferase(decarboxylating, oxoacyl- and enoyl-reducing and thioester-hydrolysing), EC 1.3.1.10, 2.3.1.85
   H(+) + trans-Hexadec-2-enoyl-[acp] + NADPH ⇌ NADP(+) + palmitoyl-[acyl-carrier protein]  (intracellular)
   Genes: WGLp362
   KEGG R04970

5. R07763, EC 1.1.1.100
   H(+) + 3-Oxostearoyl-[acp] + NADPH ⇌ 3-Hydroxyoctadecanoyl-[acp] + NADP(+)  (intracellular)
   Genes: WGLp091
   KEGG R07763

6. (3R)-3-Hydroxypalmitoyl-[acyl-carrier-protein]:NADP+ oxidoreductase, EC 1.1.1.100, 2.3.1.85, 2.3.1.86
   H(+) + 3-oxopalmitoyl-[acyl-carrier protein] + NADPH ⇌ (3R)-3-Hydroxypalmitoyl-[acyl-carrier protein] + NADP(+)  (intracellular)
   Genes: WGLp091
   KEGG R04543

7. (3R)-3-Hydroxypalmitoyl-[acyl-carrier-protein] hydro-lyase, EC 2.3.1.85, 2.3.1.86, 4.2.1.59, 4.2.1.61
   H2O + trans-Hexadec-2-enoyl-[acp] ⇌ (3R)-3-Hydroxypalmitoyl-[acyl-carrier protein]  (intracellular)
   Genes: WGLp300
   KEGG R04544

8. (3R)-3-Hydroxytetradecanoyl-[acyl-carrier-protein]:NADP+ oxidoreductase, EC 1.1.1.100, 2.3.1.85, 2.3.1.86
   H(+) + 3-Oxotetradecanoyl-[acp] + NADPH ⇌ (3R)-3-Hydroxytetradecanoyl-[acyl-carrier protein] + NADP(+)  (intracellular)
   Genes: WGLp091
   KEGG R04566

9. (3R)-3-Hydroxypalmitoyl-[acyl-carrier-protein] hydro-lyase, EC 2.3.1.85, 2.3.1.86, 4.2.1.59, 4.2.1.61
   H2O + trans-Tetradec-2-enoyl-[acp] ⇌ (3R)-3-Hydroxytetradecanoyl-[acyl-carrier protein]  (intracellular)
   Genes: WGLp300
   KEGG R04568

10. (3R)-3-Hydroxydodecanoyl-[acyl-carrier-protein]:NADP+ oxidoreductase, EC 1.1.1.100, 2.3.1.85, 2.3.1.86
   H(+) + 3-Oxododecanoyl-[acp] + NADPH ⇌ (R)-3-Hydroxydodecanoyl-[acp] + NADP(+)  (intracellular)
   Genes: WGLp091
   KEGG R04964

11. (3R)-3-Hydroxybutanoyl-[acyl-carrier-protein] hydro-lyase, EC 2.3.1.85, 2.3.1.86, 4.2.1.58, 4.2.1.59, 4.2.1.60, 4.2.1.61
   H2O + trans-Dodec-2-enoyl-[acp] ⇌ (R)-3-Hydroxydodecanoyl-[acp]  (intracellular)
   Genes: WGLp300
   KEGG R04965

12. (3R)-3-Hydroxydecanoyl-[acyl-carrier-protein]:NADP+ oxidoreductase, EC 1.1.1.100, 2.3.1.85, 2.3.1.86
   H(+) + 3-Oxodecanoyl-[acp] + NADPH ⇌ (3R)-3-Hydroxydecanoyl-[acyl-carrier protein] + NADP(+)  (intracellular)
   Genes: WGLp091
   KEGG R04534

13. (3R)-3-Hydroxybutanoyl-[acyl-carrier-protein] hydro-lyase, EC 2.3.1.85, 2.3.1.86, 4.2.1.58, 4.2.1.59, 4.2.1.60, 4.2.1.61
   H2O + trans-Dec-2-enoyl-[acp] ⇌ (3R)-3-Hydroxydecanoyl-[acyl-carrier protein]  (intracellular)
   Genes: WGLp300
   KEGG R04535

14. (3R)-3-Hydroxyoctanoyl-[acyl-carrier-protein]:NADP+ oxidoreductase, EC 1.1.1.100, 2.3.1.85, 2.3.1.86
   H(+) + 3-Oxooctanoyl-[acp] + NADPH ⇌ (3R)-3-Hydroxyoctanoyl-[acyl-carrier protein] + NADP(+)  (intracellular)
   Genes: WGLp091
   KEGG R04536

15. (3R)-3-Hydroxybutanoyl-[acyl-carrier-protein] hydro-lyase, EC 2.3.1.85, 2.3.1.86, 4.2.1.58, 4.2.1.59, 4.2.1.61
   H2O + trans-Oct-2-enoyl-[acp] ⇌ (3R)-3-Hydroxyoctanoyl-[acyl-carrier protein]  (intracellular)
   Genes: WGLp300
   KEGG R04537

16. (3R)-3-Hydroxyhexanoyl-[acyl-carrier-protein]:NADP+ oxidoreductase, EC 1.1.1.100, 2.3.1.85, 2.3.1.86
   H(+) + 3-Oxohexanoyl-[acp] + NADPH ⇌ (R)-3-Hydroxyhexanoyl-[acp] + NADP(+)  (intracellular)
   Genes: WGLp091
   KEGG R04953

17. (3R)-3-Hydroxybutanoyl-[acyl-carrier-protein] hydro-lyase, EC 2.3.1.85, 2.3.1.86, 4.2.1.58, 4.2.1.59
   H2O + trans-Hex-2-enoyl-[acp] ⇌ (R)-3-Hydroxyhexanoyl-[acp]  (intracellular)
   Genes: WGLp300
   KEGG R04954

18. (3R)-3-Hydroxybutanoyl-[acyl-carrier protein]:NADP+ oxidoreductase, EC 1.1.1.100, 2.3.1.85, 2.3.1.86
   H(+) + acetoacetyl-[acyl-carrier protein] + NADPH ⇌ NADP(+) + (3R)-3-Hydroxybutanoyl-[acyl-carrier protein]  (intracellular)
   Genes: WGLp091
   KEGG R04533

19. (3R)-3-Hydroxybutanoyl-[acyl-carrier-protein] hydro-lyase, EC 4.2.1.58, 4.2.1.59
   H2O + But-2-enoyl-[acyl-carrier protein] ⇌ (3R)-3-Hydroxybutanoyl-[acyl-carrier protein]  (intracellular)
   Genes: WGLp300
   KEGG R04428

20. Tetradecanoyl-[acyl-carrier protein]:malonyl-CoA C-acyltransferase(decarboxylating, oxoacyl- and enoyl-reducing and thioester-hydrolysing), EC 1.3.1.10, 2.3.1.85
   H(+) + trans-Tetradec-2-enoyl-[acp] + NADPH ⇌ NADP(+) + myristoyl-[acyl-carrier protein]  (intracellular)
   Genes: WGLp362
   KEGG R04967

21. Tetradecanoyl-[acyl-carrier protein]:malonyl-[acyl-carrier-protein] C-acyltransferase (decarboxylating), EC 2.3.1.179, 2.3.1.180, 2.3.1.41, 2.3.1.85, 2.3.1.86
   CO(2) + 3-oxopalmitoyl-[acyl-carrier protein] + holo-[acyl-carrier protein] ⇌ carboxyacetyl-[acyl-carrier protein] + myristoyl-[acyl-carrier protein]  (intracellular)
   Genes: WGLp408
   KEGG R04968

22. dodecanoyl-[acyl-carrier-protein]:malonyl-[acyl-carrier-protein] C-acyltransferase (decarboxylating), EC 2.3.1.179, 2.3.1.180, 2.3.1.41, 2.3.1.85, 2.3.1.86
   CO(2) + 3-Oxotetradecanoyl-[acp] + holo-[acyl-carrier protein] ⇌ carboxyacetyl-[acyl-carrier protein] + a dodecanoyl-[acp]  (intracellular)
   Genes: WGLp408
   KEGG R04726

23. Dodecanoyl-[acyl-carrier protein]:malonyl-CoA C-acyltransferase(decarboxylating, oxoacyl- and enoyl-reducing), EC 1.3.1.9, 2.3.1.86
   H(+) + NADH(2-) + trans-Dodec-2-enoyl-[acp] ⇌ a dodecanoyl-[acp] + NAD(+)  (intracellular)
   Genes: WGLp362
   KEGG R04724

24. Dodecanoyl-[acyl-carrier protein]: malonyl-CoA C-acyltransferase(decarboxylating, oxoacyl- and enoyl-reducing and thioester-hydrolysing), EC 1.3.1.10, 2.3.1.85
   H(+) + trans-Dodec-2-enoyl-[acp] + NADPH ⇌ NADP(+) + a dodecanoyl-[acp]  (intracellular)
   Genes: WGLp362
   KEGG R04725

25. Decanoyl-[acyl-carrier protein]:malonyl-CoA C-acyltransferase(decarboxylating, oxoacyl- and enoyl-reducing and thioester-hydrolysing), EC 1.3.1.10, 2.3.1.85
   H(+) + trans-Dec-2-enoyl-[acp] + NADPH ⇌ decanoyl-[acyl-carrier protein] + NADP(+)  (intracellular)
   Genes: WGLp362
   KEGG R04962

26. Decanoyl-[acyl-carrier protein]:malonyl-[acyl-carrier-protein] C-acyltransferase (decarboxylating), EC 2.3.1.179, 2.3.1.180, 2.3.1.41, 2.3.1.85, 2.3.1.86
   CO(2) + 3-Oxododecanoyl-[acp] + holo-[acyl-carrier protein] ⇌ decanoyl-[acyl-carrier protein] + carboxyacetyl-[acyl-carrier protein]  (intracellular)
   Genes: WGLp408
   KEGG R04963

27. Decanoyl-[acyl-carrier protein]:malonyl-CoA C-acyltransferase(decarboxylating, oxoacyl- and enoyl-reducing), EC 1.3.1.9, 2.3.1.86
   H(+) + NADH(2-) + trans-Dec-2-enoyl-[acp] ⇌ decanoyl-[acyl-carrier protein] + NAD(+)  (intracellular)
   Genes: WGLp362
   KEGG R04961

28. Tetradecanoyl-[acyl-carrier protein]:malonyl-CoA C-acyltransferase(decarboxylating, oxoacyl- and enoyl-reducing), EC 1.3.1.9, 2.3.1.86
   H(+) + NADH(2-) + trans-Tetradec-2-enoyl-[acp] ⇌ myristoyl-[acyl-carrier protein] + NAD(+)  (intracellular)
   Genes: WGLp362
   KEGG R04966

29. Octanoyl-[acyl-carrier protein]:malonyl-CoA C-acyltransferase(decarboxylating, oxoacyl- and enoyl-reducing), EC 1.3.1.9, 2.3.1.86
   H(+) + NADH(2-) + trans-Oct-2-enoyl-[acp] ⇌ NAD(+) + octanoyl-[acyl-carrier protein]  (intracellular)
   Genes: WGLp362
   KEGG R04958

30. Hexanoyl-[acyl-carrier protein]:malonyl-CoA C-acyltransferase(decarboxylating, oxoacyl- and enoyl-reducing), EC 1.3.1.9, 2.3.1.86
   H(+) + NADH(2-) + trans-Hex-2-enoyl-[acp] ⇌ Hexanoyl-[acp] + NAD(+)  (intracellular)
   Genes: WGLp362
   KEGG R04955

31. hexanoyl-[acyl-carrier protein]:malonyl-[acyl-carrier-protein] C-acyltransferase (decarboxylating), EC 2.3.1.179, 2.3.1.180, 2.3.1.41, 2.3.1.85, 2.3.1.86
   CO(2) + 3-Oxooctanoyl-[acp] + holo-[acyl-carrier protein] ⇌ carboxyacetyl-[acyl-carrier protein] + Hexanoyl-[acp]  (intracellular)
   Genes: WGLp408
   KEGG R04957

32. Hexanoyl-[acyl-carrier protein]:oxoacyl- and enoyl-reducing and thioester-hydrolysing), EC 1.3.1.10, 2.3.1.85
   H(+) + trans-Hex-2-enoyl-[acp] + NADPH ⇌ Hexanoyl-[acp] + NADP(+)  (intracellular)
   Genes: WGLp362
   KEGG R04956

33. Octanoyl-[acyl-carrier protein]:malonyl-CoA C-acyltransferase(decarboxylating, oxoacyl- and enoyl-reducing and thioester-hydrolysing), EC 1.3.1.10, 2.3.1.85
   H(+) + trans-Oct-2-enoyl-[acp] + NADPH ⇌ NADP(+) + octanoyl-[acyl-carrier protein]  (intracellular)
   Genes: WGLp362
   KEGG R04959

34. Butyryl-[acyl-carrier protein]:malonyl-CoA C-acyltransferase(decarboxylating, oxoacyl- and enoyl-reducing and thioester-hydrolysing), EC 1.3.1.10
   H(+) + But-2-enoyl-[acyl-carrier protein] + NADPH ⇌ Butyryl-[acp] + NADP(+)  (intracellular)
   Genes: WGLp362
   KEGG R04430

35. butyryl-[acyl-carrier protein]:malonyl-[acyl-carrier-protein] C-acyltransferase (decarboxylating), EC 2.3.1.179, 2.3.1.180, 2.3.1.41, 2.3.1.85, 2.3.1.86
   CO(2) + 3-Oxohexanoyl-[acp] + holo-[acyl-carrier protein] ⇌ carboxyacetyl-[acyl-carrier protein] + Butyryl-[acp]  (intracellular)
   Genes: WGLp408
   KEGG R04952

36. Butyryl-[acyl-carrier protein]:malonyl-CoA C-acyltransferase(decarboxylating, oxoacyl- and enoyl-reducing), EC 1.3.1.9, 2.3.1.86
   H(+) + NADH(2-) + But-2-enoyl-[acyl-carrier protein] ⇌ Butyryl-[acp] + NAD(+)  (intracellular)
   Genes: WGLp362
   KEGG R04429

37. Octanoyl-[acyl-carrier protein]:malonyl-[acyl-carrier-protein] C-acyltransferase (decarboxylating), EC 2.3.1.179, 2.3.1.180, 2.3.1.41, 2.3.1.85, 2.3.1.86
   CO(2) + 3-Oxodecanoyl-[acp] + holo-[acyl-carrier protein] ⇌ carboxyacetyl-[acyl-carrier protein] + octanoyl-[acyl-carrier protein]  (intracellular)
   Genes: WGLp408
   KEGG R04960

38. Malonyl-CoA:[acyl-carrier-protein] S-malonyltransferase, EC 2.3.1.0, 2.3.1.39, 2.3.1.85, 2.3.1.86
   CoA + carboxyacetyl-[acyl-carrier protein] ⇌ malonyl-CoA(5-) + holo-[acyl-carrier protein]  (intracellular)
   Genes: WGLp090
   KEGG R01626

39. Acyl-[acyl-carrier-protein]:malonyl-[acyl-carrier-protein] C-acyltransferase (decarboxylating), EC 2.3.1.179, 2.3.1.180, 2.3.1.41, 2.3.1.85, 2.3.1.86
   acetyl-[acyl-carrier protein] + carboxyacetyl-[acyl-carrier protein] ⇌ acetoacetyl-[acyl-carrier protein] + CO(2) + holo-[acyl-carrier protein]  (intracellular)
   Genes: WGLp408
   KEGG R04355

40. Acetyl-CoA:carbon-dioxide ligase (ADP-forming), EC 6.4.1.2
   H(+) + malonyl-CoA(5-) + ADP + phosphate ⇌ acetyl-CoA(4-) + ATP + bicarbonate  (intracellular)
   Genes: WGLp310 or WGLp378 or WGLp602 or WGLp603
   KEGG R00742

Genes: WGLp362, WGLp091, WGLp300, WGLp408, WGLp090, WGLp310, WGLp378, WGLp602, WGLp603

Subsystem: Fatty acid biosynthesis